Path2Models BMID000000141334: Polycyclic aromatic hydrocarbon degradation
Organism: Fusobacterium nucleatum subsp. nucleatum (strain ATCC 25586 / CIP 101130 / JCM 8532 / LMG 13131)
3 reactions and 8 genes.
The model assigns no subsystems; reactions are grouped by the KEGG pathway of their KEGG reaction, so a group may be only a fragment of its pathway. Arrows are two-way because the pipeline did not curate directions.

1. R05657, EC 2.1.1.-
   1-phenanthrol + CH3-R <-> L-argininium(1+) + 1-methoxyphenanthrene  (intracellular)
   Genes: FN0388 or FN0641 or FN0984 or FN1306 or FN1329 or FN1606 or FN1713 or FN1919

2. R09180, EC 2.1.1.-
   CH3-R + 1-Hydroxy-6-methoxypyrene <-> 1,6-Dimethoxypyrene + L-argininium(1+)  (intracellular)
   Genes: FN0388 or FN0641 or FN0984 or FN1306 or FN1329 or FN1606 or FN1713 or FN1919

3. R09177, EC 2.1.1.-
   H(+) + S-adenosyl-L-homocysteine + 1-Methoxypyrene <-> S-adenosyl-L-methionine + 1-Hydroxypyrene  (intracellular)
   Genes: FN0388 or FN0641 or FN0984 or FN1306 or FN1329 or FN1606 or FN1713 or FN1919